Membrane Lipid Metabolism in an organism or community that the file does not name
Subsystem of bin_48 (hariszaf/microbetag), a genome-scale metabolic model of an organism or community that the file does not name. It holds 55 reactions and 15 genes.
The model file names no subsystems; reactions are grouped by the subsystem or pathway that their identifiers have in BiGG, VMH, KEGG or MetaCyc, so a group may be only a fragment of its pathway.

reaction | equation | compartment | EC | gene rule | PMID
Acyl-CoA dehydrogenase (octadecanoyl-CoA) | FAD + Stearoyl-CoA (n-C18:0CoA) <-> FADH2 + Trans-Octadec-2-enoyl-CoA | cytosol | - | bin_48_peg_1436 or bin_48_peg_2091 or bin_48_peg_677 | -
3-cis-2-trans-enoyl-CoA isomerase | Octadecenoyl-CoA (n-C18:1CoA) <-> Trans-Octadec-2-enoyl-CoA | cytosol | 5.3.3.8 | bin_48_peg_1324 or bin_48_peg_1962 | -
3-hydroxyacyl-CoA dehydratase (3-hydroxyoctadecanoyl-CoA) | (S)-3-Hydroxyoctadecanoyl-CoA <-> H2O + Trans-Octadec-2-enoyl-CoA | cytosol | 4.2.1.134, 4.2.1.17 | bin_48_peg_1324 or bin_48_peg_1962 | -
3-cis-2-trans-enoyl-CoA isomerase | Tetradecenoyl-CoA (n-C14:1CoA) <-> Trans-Tetradec-2-enoyl-CoA | cytosol | 5.3.3.8 | bin_48_peg_1324 or bin_48_peg_1962 | -
Acyl-CoA dehydrogenase (tetradecanoyl-CoA) | FAD + Tetradecanoyl-CoA (n-C14:0CoA) <-> FADH2 + Trans-Tetradec-2-enoyl-CoA | cytosol | 1.3.3.6, 1.3.8.7, 1.3.8.8, 1.3.8.9, 1.3.99.-, 1.3.99.3 | bin_48_peg_1436 or bin_48_peg_2091 | -
3-hydroxyacyl-CoA dehydratase (3-hydroxytetradecanoyl-CoA) | (S)-3-Hydroxytetradecanoyl-CoA <-> H2O + Trans-Tetradec-2-enoyl-CoA | cytosol | 4.2.1.17, 4.2.1.74 | bin_48_peg_1324 or bin_48_peg_1962 | -
3-cis-2-trans-enoyl-CoA isomerase | Hexadecenoyl-CoA (n-C16:1CoA) <-> Trans-Hexadec-2-enoyl-CoA | cytosol | 5.3.3.8 | bin_48_peg_1324 or bin_48_peg_1962 | -
Acyl-CoA dehydrogenase (hexadecanoyl-CoA) | FAD + Palmitoyl-CoA (n-C16:0CoA) <-> FADH2 + Trans-Hexadec-2-enoyl-CoA | cytosol | 1.3.3.6, 1.3.8.7, 1.3.8.8, 1.3.8.9, 1.3.99.-, 1.3.99.3 | bin_48_peg_1436 or bin_48_peg_2091 or bin_48_peg_677 | -
3-hydroxyacyl-CoA dehydratase (3-hydroxyhexadecanoyl-CoA) | (S)-3-Hydroxyhexadecanoyl-CoA <-> H2O + Trans-Hexadec-2-enoyl-CoA | cytosol | 4.2.1.17, 4.2.1.74 | bin_48_peg_1324 or bin_48_peg_1962 | -
3-ketoacyl-CoA thiolase | 3-Oxododecanoyl-CoA + CoA -> Acetyl-CoA + Decanoyl-CoA (n-C10:0CoA) | cytosol | - | bin_48_peg_1408 | -
Acetyl-CoA C-acetyltransferase | 2 Acetyl-CoA <-> Acetoacetyl-CoA + CoA | cytosol | 2.3.1.9 | bin_48_peg_1408 or bin_48_peg_75 | -
3-hydroxyacyl-CoA dehydrogenase (acetoacetyl-CoA) | Acetoacetyl-CoA + H+ + NADH <-> (S)-3-Hydroxybutanoyl-CoA + NAD+ | cytosol | 1.1.1.35 | bin_48_peg_1391 or bin_48_peg_1962 | -
3-hydroxyacyl-CoA dehydratase (3-hydroxybutanoyl-CoA) | (S)-3-Hydroxybutanoyl-CoA <-> Crotonoyl-CoA + H2O | cytosol | 4.2.1.150, 4.2.1.17, 4.2.1.55 | bin_48_peg_1324 or bin_48_peg_1962 | -
Acyl-CoA dehydrogenase (butanoyl-CoA) | Crotonoyl-CoA + FADH2 -> Butanoyl-CoA + FAD | cytosol | - | bin_48_peg_1436 | -
Acetyl-CoA C-acyltransferase (butanoyl-CoA) (r) | Acetyl-CoA + Butanoyl-CoA <-> 3-Oxohexanoyl-CoA + CoA | cytosol | 2.3.1.16, 2.3.1.9 | bin_48_peg_75 | -
3-ketoacyl-CoA thiolase | 3-Oxohexanoyl-CoA + CoA -> Acetyl-CoA + Butanoyl-CoA | cytosol | - | bin_48_peg_1408 | -
Acetyl-CoA C-acyltransferase (hexanoyl-CoA) (r) | Acetyl-CoA + Hexanoyl-CoA (n-C6:0CoA) <-> 3-Oxooctanoyl-CoA + CoA | cytosol | 2.3.1.9 | bin_48_peg_75 | -
3-ketoacyl-CoA thiolase | 3-Oxooctanoyl-CoA + CoA -> Acetyl-CoA + Hexanoyl-CoA (n-C6:0CoA) | cytosol | - | bin_48_peg_1408 | -
Acetyl-CoA C-acyltransferase (octanoyl-CoA) (r) | Acetyl-CoA + Octanoyl-CoA (n-C8:0CoA) <-> 3-Oxodecanoyl-CoA + CoA | cytosol | 2.3.1.16, 2.3.1.9 | bin_48_peg_75 | -
3-ketoacyl-CoA thiolase | 3-Oxodecanoyl-CoA + CoA -> Acetyl-CoA + Octanoyl-CoA (n-C8:0CoA) | cytosol | - | bin_48_peg_1408 | -
Acetyl-CoA C-acyltransferase (decanoyl-CoA) (r) | Acetyl-CoA + Decanoyl-CoA (n-C10:0CoA) <-> 3-Oxododecanoyl-CoA + CoA | cytosol | 2.3.1.9 | bin_48_peg_75 | -
3-hydroxyacyl-CoA dehydrogenase (3-oxododecanoyl-CoA) | 3-Oxododecanoyl-CoA + H+ + NADH <-> (S)-3-Hydroxydodecanoyl-CoA + NAD+ | cytosol | 1.1.1.211, 1.1.1.35 | bin_48_peg_1962 or bin_48_peg_74 | -
3-hydroxyacyl-CoA dehydratase (3-hydroxydodecanoyl-CoA) | (S)-3-Hydroxydodecanoyl-CoA <-> Trans-Dodec-2-enoyl-CoA + H2O | cytosol | 4.2.1.17, 4.2.1.74 | bin_48_peg_1324 or bin_48_peg_1962 | -
Acyl-CoA dehydrogenase (dodecanoyl-CoA) | Dodecanoyl-CoA (n-C12:0CoA) + FAD <-> Trans-Dodec-2-enoyl-CoA + FADH2 | cytosol | 1.3.3.6, 1.3.8.7, 1.3.8.8, 1.3.99.-, 1.3.99.3 | bin_48_peg_1436 or bin_48_peg_2091 | -
3-hydroxyacyl-CoA dehydrogenase (3-oxododecanoyl-CoA) | (S)-3-Hydroxydodecanoyl-CoA + NAD+ -> 3-Oxododecanoyl-CoA + H+ + NADH | cytosol | 1.1.1.211, 1.1.1.35 | bin_48_peg_1391 or bin_48_peg_1962 | -
Acetyl-CoA C-acyltransferase (tetradecanoyl-CoA) (r) | Acetyl-CoA + Tetradecanoyl-CoA (n-C14:0CoA) <-> 3-Oxohexadecanoyl-CoA + CoA | cytosol | 2.3.1.155, 2.3.1.16, 2.3.1.9 | bin_48_peg_75 | -
3-ketoacyl-CoA thiolase | 3-Oxohexadecanoyl-CoA + CoA -> Acetyl-CoA + Tetradecanoyl-CoA (n-C14:0CoA) | cytosol | - | bin_48_peg_1408 | -
Acetyl-CoA acyltransferase (hexadecanoyl-CoA), (r) | 3-Oxooctadecanoyl-CoA + CoA <-> Acetyl-CoA + Palmitoyl-CoA (n-C16:0CoA) | cytosol | - | bin_48_peg_1408 | -
Acetyl-CoA carboxylase | Acetyl-CoA + ATP + Bicarbonate -> ADP + H+ + Malonyl CoA + Phosphate | cytosol | 6.4.1.2 | (bin_48_peg_1577 and bin_48_peg_1579 and bin_48_peg_890) or (bin_48_peg_1579 and bin_48_peg_1880 and bin_48_peg_890) or (bin_48_peg_1577 and bin_48_peg_1579 and bin_48_peg_1880 and bin_48_peg_890) | -
Malonyl-CoA-ACP transacylase | Acyl carrier protein + Malonyl CoA <-> CoA + Malonyl-[acyl-carrier protein] | cytosol | 2.3.1.-, 2.3.1.0, 2.3.1.39, 2.3.1.85, 2.3.1.86 | bin_48_peg_277 or (bin_48_peg_277 and bin_48_peg_284) | -
Acetyl-CoA C-acyltransferase (3-oxovaleryl-CoA) | Acetyl-CoA + Propanoyl-CoA <-> 3-Ocopentanoyl-CoA + CoA | cytosol | - | bin_48_peg_1408 | -
3-hydroxyacyl-CoA dehydrogenase (3-hydroxyacyl-CoA dehydrogenase (3-oxovaleryl-CoA)) | 3-Ocopentanoyl-CoA + H+ + NADH <-> 3-Hydroxypentoyl-CoA + NAD+ | cytosol | - | bin_48_peg_1391 or bin_48_peg_1962 | -
3-hydroxyacyl-CoA dehydratase (3-hydroxypentanoyl-CoA) | 3-Hydroxypentoyl-CoA <-> H2O + Pent-2-enoyl-CoA | cytosol | - | bin_48_peg_1324 or bin_48_peg_1962 | -
3-hydroxyacyl-CoA dehydrogenase (3-oxohexadecanoyl-CoA) | 3-Oxohexadecanoyl-CoA + H+ + NADH <-> (S)-3-Hydroxyhexadecanoyl-CoA + NAD+ | cytosol | 1.1.1.211, 1.1.1.35 | bin_48_peg_1962 or bin_48_peg_74 | -
3-hydroxyacyl-CoA dehydrogenase (3-oxohexadecanoyl-CoA) | (S)-3-Hydroxyhexadecanoyl-CoA + NAD+ -> 3-Oxohexadecanoyl-CoA + H+ + NADH | cytosol | 1.1.1.211, 1.1.1.35 | bin_48_peg_1391 or bin_48_peg_1962 | -
Acyl-CoA dehydrogenase (octanoyl-CoA) | FAD + Octanoyl-CoA (n-C8:0CoA) <-> FADH2 + Trans-Oct-2-enoyl-CoA | cytosol | 1.3.3.6, 1.3.8.7, 1.3.8.8, 1.3.99.-, 1.3.99.3 | bin_48_peg_1436 or bin_48_peg_2091 | -
3-hydroxyacyl-CoA dehydratase (3-hydroxyoctanoyl-CoA) | (S)-3-Hydroxyoctanoyl-CoA <-> H2O + Trans-Oct-2-enoyl-CoA | cytosol | 4.2.1.17, 4.2.1.74 | bin_48_peg_1324 or bin_48_peg_1962 | -
3-hydroxyacyl-CoA dehydrogenase (3-oxodecanoyl-CoA) | 3-Oxodecanoyl-CoA + H+ + NADH <-> (S)-3-Hydroxydecanoyl-CoA + NAD+ | cytosol | 1.1.1.211, 1.1.1.35 | bin_48_peg_1962 or bin_48_peg_74 | -
3-hydroxyacyl-CoA dehydratase (3-hydroxydecanoyl-CoA) | (S)-3-Hydroxydecanoyl-CoA <-> Trans-Dec-2-enoyl-CoA + H2O | cytosol | 4.2.1.17, 4.2.1.74 | bin_48_peg_1324 or bin_48_peg_1962 | -
Acyl-CoA dehydrogenase (decanoyl-CoA) | Decanoyl-CoA (n-C10:0CoA) + FAD <-> Trans-Dec-2-enoyl-CoA + FADH2 | cytosol | 1.3.99.3 | bin_48_peg_1436 or bin_48_peg_2091 | -
3-hydroxyacyl-CoA dehydrogenase (3-oxodecanoyl-CoA) | (S)-3-Hydroxydecanoyl-CoA + NAD+ -> 3-Oxodecanoyl-CoA + H+ + NADH | cytosol | 1.1.1.211, 1.1.1.35 | bin_48_peg_1391 or bin_48_peg_1962 | -
Acyl-CoA dehydrogenase (hexanoyl-CoA) | FAD + Hexanoyl-CoA (n-C6:0CoA) <-> FADH2 + Trans-Hex-2-enoyl-CoA | cytosol | 1.3.99.3 | bin_48_peg_1436 or bin_48_peg_2091 | -
3-hydroxyacyl-CoA dehydratase (3-hydroxyhexanoyl-CoA) | (S)-3-Hydroxyhexanoyl-CoA <-> H2O + Trans-Hex-2-enoyl-CoA | cytosol | 4.2.1.17, 4.2.1.74 | bin_48_peg_1324 or bin_48_peg_1962 | -
3-hydroxyacyl-CoA dehydrogenase (3-oxooctanoyl-CoA) | 3-Oxooctanoyl-CoA + H+ + NADH <-> (S)-3-Hydroxyoctanoyl-CoA + NAD+ | cytosol | 1.1.1.211, 1.1.1.35 | bin_48_peg_1962 or bin_48_peg_74 | -
3-hydroxyacyl-CoA dehydrogenase (3-oxooctanoyl-CoA) | (S)-3-Hydroxyoctanoyl-CoA + NAD+ -> 3-Oxooctanoyl-CoA + H+ + NADH | cytosol | 1.1.1.211, 1.1.1.35 | bin_48_peg_1391 or bin_48_peg_1962 | -
Acyl-CoA dehydrogenase (butanoyl-CoA) | Butanoyl-CoA + FAD -> Crotonoyl-CoA + FADH2 | cytosol | 1.3.3.6, 1.3.8.1, 1.3.8.7, 1.3.99.-, 1.3.99.3 | bin_48_peg_1436 or bin_48_peg_2091 | -
3-hydroxyacyl-CoA dehydrogenase (3-oxohexanoyl-CoA) | 3-Oxohexanoyl-CoA + H+ + NADH <-> (S)-3-Hydroxyhexanoyl-CoA + NAD+ | cytosol | 1.1.1.211, 1.1.1.35 | bin_48_peg_1962 or bin_48_peg_74 | -
3-hydroxyacyl-CoA dehydrogenase (3-oxohexanoyl-CoA) | (S)-3-Hydroxyhexanoyl-CoA + NAD+ -> 3-Oxohexanoyl-CoA + H+ + NADH | cytosol | 1.1.1.211, 1.1.1.35 | bin_48_peg_1391 or bin_48_peg_1962 | -
3-hydroxyacyl-CoA dehydrogenase (acetoacetyl-CoA) | (S)-3-Hydroxybutanoyl-CoA + NAD+ -> Acetoacetyl-CoA + H+ + NADH | cytosol | 1.1.1.35 | bin_48_peg_1391 or bin_48_peg_1962 | -
3-ketoacyl-CoA thiolase | Acetoacetyl-CoA + CoA -> 2 Acetyl-CoA | cytosol | 2.3.1.9 | bin_48_peg_1408 | -
3-ketoacyl-CoA thiolase | 3-Oxotetradecanoyl-CoA + CoA -> Acetyl-CoA + Dodecanoyl-CoA (n-C12:0CoA) | cytosol | - | bin_48_peg_1408 | -
3-hydroxyacyl-CoA dehydrogenase (3-oxotetradecanoyl-CoA) | 3-Oxotetradecanoyl-CoA + H+ + NADH <-> (S)-3-Hydroxytetradecanoyl-CoA + NAD+ | cytosol | 1.1.1.211, 1.1.1.35 | bin_48_peg_1962 or bin_48_peg_74 | -
3-hydroxyacyl-CoA dehydrogenase (3-oxotetradecanoyl-CoA) | (S)-3-Hydroxytetradecanoyl-CoA + NAD+ -> 3-Oxotetradecanoyl-CoA + H+ + NADH | cytosol | 1.1.1.211, 1.1.1.35 | bin_48_peg_1391 or bin_48_peg_1962 | -
3-hydroxyacyl-CoA dehydrogenase (3-oxooctadecanoyl-CoA), peroxisomal | 3-Oxooctadecanoyl-CoA + H+ + NADH <-> (S)-3-Hydroxyoctadecanoyl-CoA + NAD+ | cytosol | 1.1.1.35 | bin_48_peg_1962 | -
3-hydroxyacyl-CoA dehydrogenase (3-oxooctadecanoyl-CoA) | (S)-3-Hydroxyoctadecanoyl-CoA + NAD+ -> 3-Oxooctadecanoyl-CoA + H+ + NADH | cytosol | 1.1.1.35 | bin_48_peg_1962 | -